A KEGG organism pathway
Organism: Vagococcus fluvialis (Prokaryotes > Bacteria > Bacilli > Vagococcus)
Projected from a reference pathway through KEGG orthologs, so not all of it need apply to this organism.

Reaction sequence 1:
Step 1: D-Fructose 6-phosphate => D-Glucosamine 6-phosphate. L-Glutamine + D-Fructose 6-phosphate <=> L-Glutamate + D-Glucosamine 6-phosphate (R00768, EC 2.6.1.16). Catalysed by glutamine---fructose-6-phosphate transaminase (isomerizing): glmS (K5K99_08270).
Step 2: D-Glucosamine 6-phosphate => alpha-D-Glucosamine 1-phosphate. alpha-D-Glucosamine 1-phosphate <=> D-Glucosamine 6-phosphate (R02060, EC 5.4.2.10). Catalysed by phosphoglucosamine mutase: glmM (K5K99_10905).
Step 3: alpha-D-Glucosamine 1-phosphate => N-Acetyl-alpha-D-glucosamine 1-phosphate. Acetyl-CoA + alpha-D-Glucosamine 1-phosphate <=> CoA + N-Acetyl-alpha-D-glucosamine 1-phosphate (R05332, EC 2.3.1.157). Catalysed by bifunctional UDP-N-acetylglucosamine pyrophosphorylase / glucosamine-1-phosphate N-acetyltransferase: glmU (K5K99_03725).
Step 4: N-Acetyl-alpha-D-glucosamine 1-phosphate => UDP-N-acetyl-alpha-D-glucosamine. UTP + N-Acetyl-alpha-D-glucosamine 1-phosphate <=> Diphosphate + UDP-N-acetyl-alpha-D-glucosamine (R00416, EC 2.7.7.23). Catalysed by bifunctional UDP-N-acetylglucosamine pyrophosphorylase / glucosamine-1-phosphate N-acetyltransferase: glmU.
Step 5: UDP-N-acetyl-alpha-D-glucosamine => UDP-N-acetyl-3-(1-carboxyvinyl)-D-glucosamine. Phosphoenolpyruvate + UDP-N-acetyl-alpha-D-glucosamine <=> UDP-N-acetyl-3-(1-carboxyvinyl)-D-glucosamine + Orthophosphate (R00660, EC 2.5.1.7). Catalysed by UDP-N-acetylglucosamine 1-carboxyvinyltransferase: K5K99_11825, murA (K5K99_12190).
Step 6: UDP-N-acetyl-3-(1-carboxyvinyl)-D-glucosamine => UDP-N-acetylmuramate. UDP-N-acetylmuramate + NAD+ <=> UDP-N-acetyl-3-(1-carboxyvinyl)-D-glucosamine + NADH + H+ (R03191, EC 1.3.1.98). Catalysed by UDP-N-acetylmuramate dehydrogenase: murB (K5K99_03870). Alternatively: UDP-N-acetylmuramate + NADP+ <=> UDP-N-acetyl-3-(1-carboxyvinyl)-D-glucosamine + NADPH + H+ (R03192, EC 1.3.1.98). Catalysed by UDP-N-acetylmuramate dehydrogenase: murB.

Reaction sequence 2:
Step 1: UDP-N-acetyl-alpha-D-glucosamine => UDP-2-acetamido-2,6-dideoxy-beta-L-arabino-hexos-4-ulose. UDP-N-acetyl-alpha-D-glucosamine <=> UDP-2-acetamido-2,6-dideoxy-beta-L-arabino-hexos-4-ulose + H2O (R09697, EC 4.2.1.115). Catalysed by UDP-N-acetylglucosamine 4,6-dehydratase: K5K99_13360.
Step 2: UDP-2-acetamido-2,6-dideoxy-beta-L-arabino-hexos-4-ulose <=> UDP-2-acetamido-2,6-dideoxy-beta-L-lyxo-4-hexulose (R12553, EC 1.1.1.367). Catalysed by UDP-2-acetamido-2,6-beta-L-arabino-hexul-4-ose reductase: K5K99_13355.
Step 3: UDP-2-acetamido-2,6-dideoxy-beta-L-lyxo-4-hexulose => UDP-2-acetamido-2,6-dideoxy-beta-L-talose. UDP-2-acetamido-2,6-dideoxy-beta-L-lyxo-4-hexulose + NADPH + H+ <=> UDP-2-acetamido-2,6-dideoxy-beta-L-talose + NADP+ (R12552, EC 1.1.1.367). Catalysed by UDP-2-acetamido-2,6-beta-L-arabino-hexul-4-ose reductase: K5K99_13355.
Step 4: UDP-2-acetamido-2,6-dideoxy-beta-L-talose <=> UDP-N-acetyl-beta-L-fucosamine (R10676, EC 5.1.3.28). Catalysed by UDP-N-acetyl-L-fucosamine synthase: wecB (K5K99_13350).

Reaction sequence 3:
Step 1: alpha-D-Glucose => alpha-D-Glucose 6-phosphate. ATP + alpha-D-Glucose <=> ADP + alpha-D-Glucose 6-phosphate (R01786, EC 2.7.1.2). Catalysed by glucokinase: K5K99_10965.
Step 2: alpha-D-Glucose 6-phosphate => D-Glucose 1-phosphate. D-Glucose 1-phosphate <=> alpha-D-Glucose 6-phosphate (R00959, EC 5.4.2.2). Catalysed by phosphoglucomutase: K5K99_08455.
Step 3: D-Glucose 1-phosphate => UDP-glucose. UTP + D-Glucose 1-phosphate <=> Diphosphate + UDP-glucose (R00289, EC 2.7.7.9). Catalysed by UTP--glucose-1-phosphate uridylyltransferase: galU (K5K99_13220).

Reaction sequence 4:
Step 1: alpha-D-Galactose => alpha-D-Galactose 1-phosphate. ATP + alpha-D-Galactose <=> ADP + alpha-D-Galactose 1-phosphate (R01092, EC 2.7.1.6). Catalysed by galactokinase: K5K99_06765.
Step 2: alpha-D-Galactose 1-phosphate => UDP-alpha-D-galactose. UDP-glucose + alpha-D-Galactose 1-phosphate <=> D-Glucose 1-phosphate + UDP-alpha-D-galactose (R00955, EC 2.7.7.12). Catalysed by UDPglucose--hexose-1-phosphate uridylyltransferase: galT (K5K99_06770), K5K99_08290.

Reaction sequence 5 (genes listed for only part of it):
Step 1: D-Fructose 6-phosphate <=> D-Mannose 6-phosphate. D-Mannose 6-phosphate <=> D-Fructose 6-phosphate (R00772, EC 5.3.1.8). Catalysed by mannose-6-phosphate isomerase: manA (K5K99_07855).
Step 2: D-Mannose 6-phosphate <=> D-Mannose 1-phosphate (R01818, EC 5.4.2.8). Catalysed by phosphomannomutase: K5K99_01330.
Step 3: D-Mannose 1-phosphate => GDP-mannose. Reaction R00885. No gene is listed for this step.

Further reactions:
* UDP-N-acetyl-alpha-D-glucosamine => UDP-2-acetamido-4-dehydro-2,6-dideoxyglucose. UDP-N-acetyl-alpha-D-glucosamine <=> UDP-2-acetamido-4-dehydro-2,6-dideoxyglucose + H2O (R10266, EC 4.2.1.135). Catalysed by UDP-N-acetylglucosamine 4,6-dehydratase: K5K99_13395.
* 1,6-Anhydro-N-acetyl-beta-muramate => N-Acetylmuramic acid 6-phosphate. ATP + 1,6-Anhydro-N-acetyl-beta-muramate + H2O <=> ADP + N-Acetylmuramic acid 6-phosphate (R12755, EC 2.7.1.170). Catalysed by anhydro-N-acetylmuramic acid kinase: K5K99_00960.
* UDP-N-acetyl-alpha-D-glucosamine <=> UDP-N-acetyl-D-mannosamine (R00420, EC 5.1.3.14). Catalysed by UDP-N-acetylglucosamine 2-epimerase (non-hydrolysing): wecB (K5K99_08710), wecB (K5K99_13325).
* UDP-glucose <=> UDP-alpha-D-galactose (R00291, EC 5.1.3.2). Catalysed by UDP-glucose 4-epimerase: galE (K5K99_08285).
* alpha-D-Glucose 6-phosphate <=> D-Fructose 6-phosphate (R13199, EC 5.3.1.9). Catalysed by glucose-6-phosphate isomerase: K5K99_09035.
* D-Fructose => D-Fructose 6-phosphate. ATP + D-Fructose <=> ADP + D-Fructose 6-phosphate (R00760, EC 2.7.1.4). Catalysed by fructokinase: K5K99_04790, K5K99_05945.

Name of this pathway: Biosynthesis of nucleotide sugars - Vagococcus fluvialis
KEGG pathway vfv01250
Class: Pathway map

Modules complete in this genome:
* UDP-Glc biosynthesis, Glc => UDP-Glc (M00549)
* UDP-Gal biosynthesis, Gal => UDP-Gal (M00554)
* UDP-L-FucNAc biosynthesis, UDP-GlcNAc => UDP-L-FucNAc (M00923)
* UDP-GlcNAc biosynthesis, prokaryotes, Fru-6P => UDP-GlcNAc (M00909)
* UDP-MurNAc biosynthesis, Fru-6P => UDP-MurNAc (M00995)
